One subsystem of AGORA2 Escherichia coli FDA517, a genome-scale metabolic model of Escherichia coli FDA517, version 2.01: 5 reactions and 6 genes.

reaction | equation | compartment | EC | gene rule | PMID
Dimethylallyltranstransferase | Dimethylallyl diphosphate + Isopentenyl diphosphate → Geranyl diphosphate + Diphosphate | cytosol | 2.5.1.1 | (ECFDA517_RS22845 or WP_001047341.1) and unknown genes and (WP_000347215.1 or ECFDA517_RS03720) | -
Geranyltranstransferase | Geranyl diphosphate + Isopentenyl diphosphate → Farnesyl diphosphate + Diphosphate | cytosol | 2.5.1.10 | ((ECFDA517_RS03720 or WP_000347215.1) and unknown gene and (ECFDA517_RS22845 or WP_001047341.1) and unknown gene) or (WP_000347215.1 or ECFDA517_RS03720) | -
Farnesyltranstransferase | Farnesyl diphosphate + Isopentenyl diphosphate → 2-trans,6-trans,10-trans-geranylgeranyl diphosphate(3-) + Diphosphate | cytosol | 2.5.1.29 | ECFDA517_RS22845 or WP_001047341.1 | -
Farnesyltranstransferase (Trans, Trans, Cis-Geranylgeranyl Diphosphate-Generating) | Farnesyl diphosphate + Isopentenyl diphosphate → Diphosphate + trans,trans,cis-Geranylgeranyl diphosphate | cytosol | 2.5.1.- | ECFDA517_RS01785 | -
Squalene epoxidase (nad[c]) | H+ + NADH + O2 + squalene → (S)-2,3-epoxysqualene + H2O + NAD+ | cytosol | - | WP_000649829.1 | -

Genes: ECFDA517_RS22845, WP_001047341.1, WP_000347215.1, ECFDA517_RS03720, ECFDA517_RS01785, WP_000649829.1

Subsystem: Cholesterol metabolism